Polyprenyl Metabolism in an organism or community that the file does not name
Subsystem of SRR9220338.asm1 (Gibbons-Lab/2021_microbiome_course_data), a genome-scale metabolic model of an organism or community that the file does not name. It holds 6 reactions and 4 genes.
The model file names no subsystems; reactions are grouped by the subsystem or pathway that their identifiers have in BiGG, VMH, KEGG or MetaCyc, so a group may be only a fragment of its pathway.

reaction | equation | compartment | EC | gene rule | PMID
HMEDS | 2-C-methyl-D-erythritol 2,4-cyclodiphosphate + 2 Reduced ferredoxin => 2 Oxidized ferredoxin + H2O + Hmbpp c | cytosol | - | k141_103_62 | -
HMEDR | 2 H+ + Hmbpp c + NADH => H2O + Isopentenyl diphosphate + NAD+ | cytosol | - | k141_270_82 | -
Decaprenyl synthase | Farnesyl diphosphate + 7 Isopentenyl diphosphate => All trans Decaprenyl diphosphate + 7 Diphosphate | cytosol | 2.5.1.91 | k141_31_39 or k141_93_36 | -
Undecaprenyl-diphosphate synthase | All trans Decaprenyl diphosphate + Isopentenyl diphosphate + H+ => Diphosphate + Undecaprenyl diphosphate | cytosol | - | k141_31_39 | -
IPDPUDCT | Geranylgeranyl diphosphate + 7 Isopentenyl diphosphate + H+ => 7 Diphosphate + Undecaprenyl diphosphate | cytosol | - | k141_31_39 | -
2C-methyl-D-erythritol 2,4 cyclodiphosphate dehydratase | 2-C-methyl-D-erythritol 2,4-cyclodiphosphate + H+ => 1-hydroxy-2-methyl-2-(E)-butenyl 4-diphosphate + H2O | cytosol | - | k141_103_62 | -

Genes: k141_31_39, k141_93_36, k141_270_82, k141_103_62